Pentose and glucuronate interconversions in Bacillus cereus F837
Subsystem of AGORA2 Bacillus cereus F837, a genome-scale metabolic model of Bacillus cereus F837, version 2.01. It holds 11 reactions and 31 genes.

- L-arabinitol + NADP+ ⇌ L-arabinose + H+ + NADPH in the cytosol. L-arabinitol:NADP oxidoreductase (EC 1.1.1.21), encoded by BCF_RS25060 or BCF_RS01155 or BCF_RS20005.
- L-arabinose ⇌ L-Ribulose in the cytosol. L-arabinose isomerase (EC 5.3.1.4), encoded by BCF_RS14290 or BCF_RS15890 or BCF_RS25960 or BCF_RS25990 or WP_000276319.1 or WP_000138680.1.
- 2-Dehydro-3-deoxy-D-gluconate + ATP → 2-Dehydro-3-deoxy-D-gluconate 6-phosphate + ADP + H+ in the cytosol. 2-dehydro-3-deoxygluconokinase (EC 2.7.1.178, 2.7.1.45), encoded by BCF_RS03845.
- D-ribose ⇌ D-ribulose in the cytosol. D ribose aldose ketose isomerase, encoded by BCF_RS06165.
- L-Galactono-1,4-lactone + O2 ⇌ L-ascorbate + Hydrogen peroxide + H+ in the cytosol. L-Galactono-1,4-lactone:oxygen 3-oxidoreductase, encoded by WP_001228078.1 or WP_000860384.1 or WP_000606822.1.
- gamma-D-Galactonolactone + H2O ⇌ D-Galactonate + H+ in the cytosol. D-Galactono-1,4-lactone hydroxyacylhydrolase, encoded by WP_001254063.1.
- ATP + D-Galacturonate ⇌ ADP + D-Galacturonate 1-phosphate in the cytosol. ATP:D-galacturonate 1-phosphotransferase, encoded by WP_000537085.1 or BCF_RS15310 or BCF_RS14425 or BCF_RS14685 or WP_001080582.1 or WP_000107733.1 or WP_000362475.1.
- ATP + D-ribulose 5-phosphate(2-) ⇌ ADP + H+ + D-Ribulose 1,5-bisphosphate in the cytosol. ATP:D-ribulose-5-phosphate 1-phosphotransferase (EC 2.7.1.19), encoded by WP_000359538.1.
- Undecaprenyl phosphate + UDP-D-galactose(2-) ⇌ alpha-D-Galactosyl-diphosphoundecaprenol + UMP in the cytosol. UDP galactose:undecaprenyl-phosphate galactose phosphotransferase, encoded by BCF_RS26030.
- H2O + 2 NAD+ + UDPglucose ⇌ 3 H+ + 2 NADH + UDP-D-glucuronate in the cytosol. UDPglucoseNAD+ oxidoreductase (EC 1.1.1.22), encoded by BCF_RS26010 or BCF_RS02495 or BCF_RS25615 or WP_001017615.1 or WP_000287644.1.
- aldehydo-D-xylose ⇌ D-xylulose in the cytosol. xylose isomerase (EC 5.3.1.5), encoded by BCF_RS24180 or WP_000103658.1.

Genes: BCF_RS25060, BCF_RS01155, BCF_RS20005, BCF_RS14290, BCF_RS15890, BCF_RS25960, BCF_RS25990, WP_000276319.1, WP_000138680.1, BCF_RS03845, BCF_RS06165, WP_001228078.1, WP_000860384.1, WP_000606822.1, WP_001254063.1, WP_000537085.1, BCF_RS15310, BCF_RS14425, BCF_RS14685, WP_001080582.1, WP_000107733.1, WP_000362475.1, WP_000359538.1, BCF_RS26030, BCF_RS26010, BCF_RS02495, BCF_RS25615, WP_001017615.1, WP_000287644.1, BCF_RS24180, WP_000103658.1